One subsystem of Path2Models BMID000000141945, a genome-scale metabolic model of Waddlia chondrophila (strain ATCC VR-1470 / WSU 86-1044): 6 reactions and 14 genes.
The model assigns no subsystems; reactions are grouped by the KEGG pathway of their KEGG reaction, so a group may be only a fragment of its pathway. Arrows are two-way because the pipeline did not curate directions.

1. UDP-N-acetylmuramoyl-L-alanine:D-glutamate ligase(ADP-forming), EC 6.3.2.9
   H(+) + ADP + phosphate + UDP-N-acetylmuramoyl-L-alanyl-D-glutamate(4-) <-> UDP-N-acetylmuramoyl-L-alaninate(3-) + ATP + D-glutamate  (intracellular)
   Genes: wcw_1389 or MetaCyc_GHGA_1389_MONOMER

2. glutamate racemase, EC 5.1.1.3
   L-glutamate <-> D-glutamate  (intracellular)
   Genes: wcw_0124 or MetaCyc_GHGA_124_MONOMER

3. UDP-N-acetylmuramate:L-alanine ligase (ADP-forming), EC 6.3.2.8
   H(+) + UDP-N-acetylmuramoyl-L-alaninate(3-) + ADP + phosphate <-> ATP + L-alanine zwitterion + UDP-N-acetyl-alpha-D-muramate  (intracellular)
   Genes: wcw_1385 or MetaCyc_GHGA_1299_MONOMER or MetaCyc_GHGA_1385_MONOMER

4. L-Glutamine amidohydrolase, EC 1.4.1.13, 1.4.7.1, 3.5.1.2, 3.5.1.38, 4.3.3.6, 6.3.5.4, 6.3.5.5
   H2O + L-glutamine zwitterion <-> NH4(+) + L-glutamate  (intracellular)
   Genes: wcw_1377 or MetaCyc_GHGA_344_MONOMER or MetaCyc_GHGA_935_MONOMER or MetaCyc_GHGA_1218_MONOMER

5. L-glutamate:NAD+ oxidoreductase (deaminating), EC 1.4.1.2, 1.4.1.3, 1.4.1.4
   H2O + NAD(+) + L-glutamate <-> H(+) + NADH(2-) + NH4(+) + 2-oxoglutarate  (intracellular)
   Genes: wcw_1635 or wcw_0078 or MetaCyc_GHGA_1635_MONOMER

6. L-Glutamate:NADP+ oxidoreductase (deaminating), EC 1.4.1.13, 1.4.1.2, 1.4.1.3, 1.4.1.4
   H2O + NADP(+) + L-glutamate <-> H(+) + NH4(+) + 2-oxoglutarate + NADPH  (intracellular)
   Genes: wcw_0078 or wcw_1635

Subsystem: D-Glutamine and D-glutamate metabolism